A KEGG organism pathway
Organism: Daktulosphaira vitifoliae (grape phylloxera) (Eukaryotes > Animals > Insects > other Insecta) (part 7 of 9)
Projected from a reference pathway through KEGG orthologs, so not all of it need apply to this organism.

Further reactions
Hydroxyproline <=> L-1-Pyrroline-3-hydroxy-5-carboxylate. Hydroxyproline + NADP+ <=> L-1-Pyrroline-3-hydroxy-5-carboxylate + NADPH + H+ (R03293, EC 1.5.1.2). Catalysed by pyrroline-5-carboxylate reductase: P5cr, P5cr-2.
alpha-D-Ribose 1-phosphate <=> D-Ribose 5-phosphate (R01057, EC 5.4.2.2, 5.4.2.7). Catalysed by phosphoglucomutase: Pgm1; phosphoglucomutase / phosphopentomutase: Pgm2a.
UMP <=> Uridine. UMP + H2O <=> Uridine + Orthophosphate (R00963, EC 3.1.3.5). Catalysed by 5'-nucleotidase: 126895356, Nt5b; 5'-nucleotidase: 126899937, 126906082, 126907925.
UMP <=> Uridine. UTP + Uridine <=> UDP + UMP (R00967). Catalysed by uridine kinase: Uck, l(2)k01209.
UMP <=> Uridine. GTP + Uridine <=> GDP + UMP (R00968, EC 2.7.1.48). Catalysed by uridine kinase: Uck, l(2)k01209.
UMP <=> Uridine. ITP + Uridine <=> IDP + UMP (R00970). Catalysed by uridine kinase: Uck, l(2)k01209.
UMP <=> Uridine. dGTP + Uridine <=> dGDP + UMP (R01880). Catalysed by uridine kinase: Uck, l(2)k01209.
UMP <=> Uridine. dTTP + Uridine <=> dTDP + UMP (R02097). Catalysed by uridine kinase: Uck, l(2)k01209.
UMP <=> Uridine. dCTP + Uridine <=> dCDP + UMP (R02327). Catalysed by uridine kinase: Uck, l(2)k01209.
UMP <=> Uridine. dUTP + Uridine <=> dUDP + UMP (R02332). Catalysed by uridine kinase: Uck, l(2)k01209.
Riboflavin <=> FMN. FMN + H2O <=> Riboflavin + Orthophosphate (R00548, EC 3.1.3.2). Catalysed by low molecular weight phosphotyrosine protein phosphatase: 126897599; lysosomal acid phosphatase: 126894089, 126897252, 126900293, 126900294, 126904072, 126910251, 126910252.
Thiamin diphosphate <=> Thiamin triphosphate. Thiamin diphosphate + ADP <=> Thiamin triphosphate + AMP (R11319, EC 2.7.4.3). Catalysed by adenylate kinase: Ak1, Ak2.
1-Phosphatidyl-D-myo-inositol <=> Inositol 1-phosphate. 1-Phosphatidyl-D-myo-inositol + H2O <=> Inositol 1-phosphate + 1,2-Diacyl-sn-glycerol (R03332, EC 3.1.4.11). Catalysed by phosphatidylinositol phospholipase C, gamma-1: sl; phosphatidylinositol phospholipase C, beta: Plc21C, norpA; phosphatidylinositol phospholipase C, epsilon: 126899057.
Inositol 1-phosphate <=> myo-Inositol. Inositol 1-phosphate + H2O <=> myo-Inositol + Orthophosphate (R01185, EC 3.1.3.25). Catalysed by myo-inositol-1(or 4)-monophosphatase: 126899868, 126903456.
myo-Inositol + CDP-diacylglycerol <=> 1-Phosphatidyl-D-myo-inositol. CDP-diacylglycerol + myo-Inositol <=> CMP + 1-Phosphatidyl-D-myo-inositol (R01802, EC 2.7.8.11). Catalysed by CDP-diacylglycerol--inositol 3-phosphatidyltransferase: Pis (126909619).
1-Phosphatidyl-D-myo-inositol <=> 1-Phosphatidyl-1D-myo-inositol 3-phosphate. ATP + 1-Phosphatidyl-D-myo-inositol <=> ADP + 1-Phosphatidyl-1D-myo-inositol 3-phosphate (R03362, EC 2.7.1.137, 2.7.1.154). Catalysed by phosphatidylinositol 3-kinase: Pi3K59F (126902388); phosphatidylinositol-4-phosphate 3-kinase: Pi3K68D (126900893).
1-Phosphatidyl-D-myo-inositol <=> 1-Phosphatidyl-1D-myo-inositol 3-phosphate. 1-Phosphatidyl-1D-myo-inositol 3-phosphate + H2O <=> 1-Phosphatidyl-D-myo-inositol + Orthophosphate (R03363, EC 3.1.3.67). Catalysed by phosphatidylinositol-3,4,5-trisphosphate 3-phosphatase and dual-specificity protein phosphatase PTEN: Pten (126900821).
1-Phosphatidyl-D-myo-inositol <=> 1-Phosphatidyl-1D-myo-inositol 4-phosphate. 1-Phosphatidyl-1D-myo-inositol 4-phosphate + H2O <=> 1-Phosphatidyl-D-myo-inositol + Orthophosphate (R11680, EC 3.1.3.-). Catalysed by phosphatidylinositol 4-phosphatase: Sac1 (126893920).
1-Phosphatidyl-1D-myo-inositol 4-phosphate <=> 1-Phosphatidyl-D-myo-inositol 4,5-bisphosphate. 1-Phosphatidyl-D-myo-inositol 4,5-bisphosphate + H2O <=> 1-Phosphatidyl-1D-myo-inositol 4-phosphate + Orthophosphate (R04404, EC 3.1.3.36). Catalysed by inositol polyphosphate 5-phosphatase INPP5B/F: Ocrl (126901103); inositol polyphosphate 5-phosphatase INPP5E: INPP5E (126895890); synaptojanin: Synj (126902490).
1-Phosphatidyl-1D-myo-inositol 4-phosphate <=> 1-Phosphatidyl-1D-myo-inositol 3,4-bisphosphate. ATP + 1-Phosphatidyl-1D-myo-inositol 4-phosphate <=> ADP + 1-Phosphatidyl-1D-myo-inositol 3,4-bisphosphate (R05795, EC 2.7.1.154). Catalysed by phosphatidylinositol-4-phosphate 3-kinase: Pi3K68D.
(GlcN)1 (Ino(acyl)-P)1 (Man)3 (EtN)1 (P)1 <=> (GlcN)1 (Ino(acyl)-P)1 (Man)4 (EtN)1 (P)1. Dolichyl phosphate D-mannose + G00149 <=> Dolichyl phosphate + G00140 (R07129, EC 2.4.1.-). Catalysed by GPI mannosyltransferase 4: PIG-Z (126905929).
(GlcN)1 (Ino(acyl)-P)1 (Man)4 (EtN)1 (P)1 <=> (GlcN)1 (Ino(acyl)-P)1 (Man)4 (EtN)2 (P)2. Phosphatidylethanolamine + G00140 <=> 1,2-Diacyl-sn-glycerol + G00141 (R05923, EC 2.7.-.-). Catalysed by GPI ethanolamine phosphate transferase 3 subunit O: PIG-O.
(GlcN)1 (Ino(acyl)-P)1 (Man)4 (EtN)2 (P)2 <=> (GlcN)1 (Ino(acyl)-P)1 (Man)4 (EtN)3 (P)3. Phosphatidylethanolamine + G00141 <=> 1,2-Diacyl-sn-glycerol + G00151 (R05924, EC 2.7.-.-). Catalysed by ethanolamine phosphate transferase 2 subunit G: PIG-G.
2-Polyprenyl-6-methoxyphenol <=> 2-Polyprenyl-6-methoxy-1,4-benzoquinone. 2-Polyprenyl-6-methoxyphenol + Oxygen <=> 2-Polyprenyl-6-methoxy-1,4-benzoquinone + H2O (R08773, EC 1.14.13.-). Catalysed by 4-hydroxy-3-polyprenylbenzoate 5-hydroxylase / 2-methoxy-6-polyprenylphenol 4-hydroxylase: Coq6.
2-Polyprenyl-6-methoxy-1,4-benzoquinone <=> 2-Polyprenyl-3-methyl-6-methoxy-1,4-benzoquinone. 2-Polyprenyl-6-methoxy-1,4-benzoquinone + S-Adenosyl-L-methionine <=> 2-Polyprenyl-3-methyl-6-methoxy-1,4-benzoquinone + S-Adenosyl-L-homocysteine (R08774). Catalysed by 2-methoxy-6-polyprenyl-1,4-benzoquinol methylase: Coq5.
2-Polyprenyl-3-methyl-6-methoxy-1,4-benzoquinone <=> 2-Polyprenyl-3-methyl-5-hydroxy-6-methoxy-1,4-benzoquinone. 2-Polyprenyl-3-methyl-6-methoxy-1,4-benzoquinone + Reduced acceptor + Oxygen <=> 2-Polyprenyl-3-methyl-5-hydroxy-6-methoxy-1,4-benzoquinone + Acceptor + H2O (R08775, EC 1.14.13.-). Catalysed by 3-demethoxyubiquinol 3-hydroxylase: Coq7.
L-Homocysteine <=> L-Methionine. S-Methyl-L-methionine + L-Homocysteine <=> 2 L-Methionine (R11063, EC 2.1.1.10). Catalysed by homocysteine S-methyltransferase: 126898365.
Sucrose <=> D-Glucose + D-Fructose. Sucrose + H2O <=> D-Fructose + D-Glucose (R00801, EC 3.2.1.20, 3.2.1.26). Catalysed by alpha-glucosidase: 126905531, 126906738, 126907718; beta-fructofuranosidase: 126905288; lysosomal alpha-glucosidase: 126903167.
alpha,alpha-Trehalose <=> D-Glucose. alpha,alpha-Trehalose + H2O <=> 2 D-Glucose (R00010, EC 3.2.1.28). Catalysed by alpha,alpha-trehalase: 126897670, 126903680, 126903681, 126904838, 126904839.
UDP-glucose <=> alpha,alpha'-Trehalose 6-phosphate. UDP-glucose + alpha-D-Glucose 6-phosphate <=> UDP + alpha,alpha'-Trehalose 6-phosphate (R02737, EC 2.4.1.15). Catalysed by trehalose 6-phosphate synthase/phosphatase: Tps1 (126902117), 126903096.
alpha,alpha'-Trehalose 6-phosphate <=> alpha,alpha-Trehalose. alpha,alpha'-Trehalose 6-phosphate + H2O <=> alpha,alpha-Trehalose + Orthophosphate (R02778, EC 3.1.3.12). Catalysed by trehalose 6-phosphate synthase/phosphatase: Tps1, 126903096.
UDP-glucuronate <=> D-Glucuronate. UDP-glucuronate + H2O <=> UDP + D-Glucuronate (R08615, EC 2.4.1.17). Catalysed by glucuronosyltransferase: 126893524, 126894295, 126894296, 126894298, 126894887, 126895405, 126895443, 126895695, 126896103, 126896250, 126896251, 126897764, 126899278, 126901003, 126904009, 126904011, 126904126, 126904127, 126904593, 126905587, 126906205, 126907223, 126910142.
D-Glucuronolactone <=> D-Glucarate. D-Glucuronolactone + NAD+ + 2 H2O <=> D-Glucarate + NADH + H+ (R02957, EC 1.2.1.3). Catalysed by aldehyde dehydrogenase (NAD+): 126901475, 126901476, 126901478, Aldh; aldehyde dehydrogenase family 7 member A1: Aldh7A1.
L-Arabitol <=> L-Arabinose. L-Arabitol + NAD+ <=> L-Arabinose + NADH + H+ (R01758, EC 1.1.1.21). Catalysed by aldehyde reductase: 126908141, 126908187, 126909421, 126910182.
L-Arabitol <=> L-Arabinose. L-Arabitol + NADP+ <=> L-Arabinose + NADPH + H+ (R01759, EC 1.1.1.21). Catalysed by aldehyde reductase: 126908141, 126908187, 126909421, 126910182.
(GlcNAc)3 (Man)3 (Asn)1 <=> (GlcNAc)3 (LFuc)1 (Man)3 (Asn)1. GDP-L-fucose + G00014 <=> GDP + G10770 (R09319, EC 2.4.1.68). Catalysed by glycoprotein 6-alpha-L-fucosyltransferase: FucT6.
(Gal)1 (GlcNAc)3 (LFuc)1 (Man)3 (Asn)1 <=> (Gal)1 (GlcNAc)2 (LFuc)1 (Man)3 (Asn)1. G13057 + H2O <=> N-Acetyl-D-glucosamine + G13058 (R09323, EC 3.2.1.52). Catalysed by hexosaminidase: 126898628, 126909230.
(GlcNAc)3 (LFuc)1 (Man)3 (Asn)1 <=> (GlcNAc)3 (LFuc)2 (Man)3. GDP-L-fucose + G10770 <=> GDP + G05477 (R11318, EC 2.4.1.214). Catalysed by glycoprotein 3-alpha-L-fucosyltransferase: 126894042, 126902451.
(GlcNAc)4 (Man)3 (Xyl)1 (Asn)1 <=> (GlcNAc)4 (LFuc)1 (Man)3 (Xyl)1 (Asn)1. GDP-L-fucose + G00179 <=> GDP + G13056 (R09318, EC 2.4.1.214). Catalysed by glycoprotein 3-alpha-L-fucosyltransferase: 126894042, 126902451.
Indole-3-acetaldehyde <=> Indole-3-acetate. Indole-3-acetaldehyde + NAD+ + H2O <=> Indole-3-acetate + NADH + H+ (R02678, EC 1.2.1.3). Catalysed by aldehyde dehydrogenase (NAD+): 126901475, 126901476, 126901478, Aldh; aldehyde dehydrogenase family 7 member A1: Aldh7A1.
3,4-Dihydroxyphenylacetaldehyde <=> 3,4-Dihydroxyphenylacetate. 3,4-Dihydroxyphenylacetaldehyde + NAD+ + H2O <=> 3,4-Dihydroxyphenylacetate + NADH + H+ (R03300, EC 1.2.1.5). Catalysed by aldehyde dehydrogenase (NAD(P)+): Aldh-III.
3,4-Dihydroxyphenylacetaldehyde <=> 3,4-Dihydroxyphenylacetate. 3,4-Dihydroxyphenylacetaldehyde + NADP+ + H2O <=> 3,4-Dihydroxyphenylacetate + NADPH + H+ (R03302, EC 1.2.1.5). Catalysed by aldehyde dehydrogenase (NAD(P)+): Aldh-III.
Formylanthranilate <=> Anthranilate. Formylanthranilate + H2O <=> Formate + Anthranilate (R00988, EC 3.5.1.9). Catalysed by arylformamidase: 126901140.
L-Kynurenine <=> 4-(2-Aminophenyl)-2,4-dioxobutanoate. L-Kynurenine + 2-Oxoglutarate <=> 4-(2-Aminophenyl)-2,4-dioxobutanoate + L-Glutamate (R01956, EC 2.6.1.7). Catalysed by kynurenine---oxoglutarate transaminase / cysteine-S-conjugate beta-lyase / glutamine---phenylpyruvate transaminase: Kyat; kynurenine/2-aminoadipate aminotransferase: 126896087, 126897676.
3-Hydroxyanthranilate <=> Cinnavalininate. 2 3-Hydroxyanthranilate + 4 Oxygen <=> Cinnavalininate + 2 Superoxide + 2 Hydrogen peroxide + 2 H+ (R02670, EC 1.11.1.6). Catalysed by catalase: 126903705.
Nicotinate D-ribonucleotide <=> Nicotinate. Nicotinate D-ribonucleotide + Diphosphate + ADP + Orthophosphate <=> Nicotinate + 5-Phospho-alpha-D-ribose 1-diphosphate + ATP + H2O + H+ (R01724, EC 6.3.4.21). Catalysed by nicotinate phosphoribosyltransferase: Naprt (126896927).
Nicotinate D-ribonucleotide <=> Nicotinate D-ribonucleoside. Nicotinate D-ribonucleotide + H2O <=> Nicotinate D-ribonucleoside + Orthophosphate (R03346, EC 3.1.3.5). Catalysed by 5'-nucleotidase: 126895356, Nt5b; 5'-nucleotidase: 126899937, 126906082, 126907925.
Nicotinate D-ribonucleotide <=> Nicotinate D-ribonucleoside. Nicotinate D-ribonucleotide + ADP <=> Nicotinate D-ribonucleoside + ATP (R03347, EC 2.7.1.173). Catalysed by nicotinamide/nicotinate riboside kinase: 126908050.
NAD+ <=> Nicotinamide. NAD+ + H2O <=> Nicotinamide + ADP-ribose (R00102, EC 3.2.2.6). Catalysed by NAD(+) hydrolase SARM1: Sarm (126900169).
NAD+ <=> NADP+. ATP + NAD+ <=> ADP + NADP+ (R00104, EC 2.7.1.23). Catalysed by NAD+ kinase: 126895187, Nadk2 (126903345).
NAD+ <=> Nicotinamide. NAD+ + Histone N6-acetyl-L-lysine + H2O <=> Nicotinamide + Histone-L-lysine + O-Acetyl-ADP-ribose + H+ (R10633, EC 2.3.1.286). Catalysed by NAD-dependent protein deacetylase sirtuin 1: 126899982; NAD-dependent protein deacetylase/lipoamidase sirtuin 4: Sirt4 (126903194); NAD-dependent protein deacetylase sirtuin 6: Sirt6 (126899871); NAD-dependent protein deacetylase sirtuin 7: Sirt7 (126905825).
NAD+ <=> Nicotinamide. NAD+ + Protein N6-acetyl-L-lysine + H2O <=> Nicotinamide + Protein lysine + O-Acetyl-ADP-ribose + H+ (R10634, EC 2.3.1.286). Catalysed by NAD-dependent protein deacetylase sirtuin 1: 126899982; NAD-dependent protein deacetylase/lipoamidase sirtuin 4: Sirt4; NAD-dependent protein deacetylase sirtuin 6: Sirt6; NAD-dependent protein deacetylase sirtuin 7: Sirt7.
NAD+ <=> NADP+. NADPH + NAD+ + H+ <=> NADP+ + NADH + H+ (R13176, EC 7.1.1.1). Catalysed by proton-translocating NAD(P)+ transhydrogenase: 126903528.
dGDP <=> dGTP. dGTP + Pyruvate <=> dGDP + Phosphoenolpyruvate (R01858, EC 2.7.1.40). Catalysed by pyruvate kinase: 126897622, 126899280, 126899943, 126908827.
dGDP <=> dGMP. ATP + dGMP <=> ADP + dGDP (R02090, EC 2.7.4.8). Catalysed by guanylate kinase: 126903744.
dCDP <=> dCMP. ATP + dCMP <=> ADP + dCDP (R01665, EC 2.7.4.14). Catalysed by UMP-CMP kinase: Dak1.
Links Enzyme N6-(lipoyl)lysine + 4-Methyl-2-oxopentanoate and [Dihydrolipoyllysine-residue (2-methylpropanoyl)transferase] S-(3-methylbutanoyl)dihydrolipoyllysine. 4-Methyl-2-oxopentanoate + Enzyme N6-(lipoyl)lysine <=> [Dihydrolipoyllysine-residue (2-methylpropanoyl)transferase] S-(3-methylbutanoyl)dihydrolipoyllysine + CO2 (R01702, EC 1.2.4.4). Catalysed by 2-oxoisovalerate dehydrogenase E1 component subunit alpha: BckdhA; 2-oxoisovalerate dehydrogenase E1 component subunit beta: BckdhB.
L-Arginine <=> N(omega)-Hydroxyarginine. L-Arginine + Oxygen + NADPH + H+ <=> N(omega)-Hydroxyarginine + NADP+ + H2O (R00558, EC 1.14.13.39). Catalysed by nitric-oxide synthase, brain: Nos (126897071).
N(omega)-Hydroxyarginine <=> Nitric oxide. NADPH + 2 N(omega)-Hydroxyarginine + 2 Oxygen + H+ <=> NADP+ + 2 Nitric oxide + 2 L-Citrulline + 2 H2O (R00111, EC 1.14.13.39). Catalysed by nitric-oxide synthase, brain: Nos.
4-Aminobutanoate <=> Homocarnosine. Homocarnosine + H2O <=> 4-Aminobutanoate + L-Histidine (R01992, EC 3.4.13.18). Catalysed by cytosolic nonspecific dipeptidase: Cndp2.
L-Citrulline <=> L-Arginine. 2 L-Arginine + 4 Oxygen + 3 NADPH + 3 H+ <=> 2 Nitric oxide + 2 L-Citrulline + 3 NADP+ + 4 H2O (R00557, EC 1.14.13.39). Catalysed by nitric-oxide synthase, brain: Nos.
Pyridoxal phosphate <=> Pyridoxamine phosphate. Pyridoxamine phosphate + H2O + Oxygen <=> Pyridoxal phosphate + Ammonia + Hydrogen peroxide (R00277, EC 1.4.3.5). Catalysed by pyridoxamine 5'-phosphate oxidase: 126898950.
Pyridoxamine phosphate <=> Pyridoxamine. ATP + Pyridoxamine <=> ADP + Pyridoxamine phosphate (R02493, EC 2.7.1.35). Catalysed by pyridoxine kinase: 126905406.
D-Gluconic acid <=> D-Glucono-1,5-lactone. D-Glucono-1,5-lactone + H2O <=> D-Gluconic acid (R01519, EC 3.1.1.17). Catalysed by gluconolactonase: 126901874, 126907538.
D-Glucono-1,5-lactone <=> D-Glucose. D-Glucose + Quinone <=> D-Glucono-1,5-lactone + Hydroquinone (R00305, EC 1.1.5.9). Catalysed by glucose 1-dehydrogenase (FAD, quinone): 126894500, 126897047, Gld (126904589).
Androstenedione <=> 5alpha-Androstane-3,17-dione. 5alpha-Androstane-3,17-dione + NADP+ <=> Androstenedione + NADPH + H+ (R10242, EC 1.3.1.22). Catalysed by 3-oxo-5-alpha-steroid 4-dehydrogenase 3 / polyprenol reductase: 126907808.
Androsterone <=> Androsterone glucuronide. Androsterone + UDP-glucuronate <=> Androsterone glucuronide + UDP (R02478, EC 2.4.1.17). Catalysed by glucuronosyltransferase: 126893524, 126894295, 126894296, 126894298, 126894887, 126895405, 126895443, 126895695, 126896103, 126896250, 126896251, 126897764, 126899278, 126901003, 126904009, 126904011, 126904126, 126904127, 126904593, 126905587, 126906205, 126907223, 126910142.
Estrone <=> Estradiol-17beta. Estradiol-17beta + NAD+ <=> Estrone + NADH + H+ (R02352, EC 1.1.1.62). Catalysed by 17beta-estradiol 17-dehydrogenase / very-long-chain 3-oxoacyl-CoA reductase: 126897196, 126897197, 126897198, 126897682, 126898946; 17beta-estradiol 17-dehydrogenase / 3alpha(17beta)-hydroxysteroid dehydrogenase (NAD+) / 3-oxoacyl-[acyl-carrier protein] reductase alpha subunit: 126906040.
Estriol <=> 16alpha-Hydroxyestrone. Estriol + NAD+ <=> 16alpha-Hydroxyestrone + NADH + H+ (R04681, EC 1.1.1.62). Catalysed by 17beta-estradiol 17-dehydrogenase / very-long-chain 3-oxoacyl-CoA reductase: 126897196, 126897197, 126897198, 126897682, 126898946; 17beta-estradiol 17-dehydrogenase / 3alpha(17beta)-hydroxysteroid dehydrogenase (NAD+) / 3-oxoacyl-[acyl-carrier protein] reductase alpha subunit: 126906040.
Estriol <=> 16alpha-Hydroxyestrone. Estriol + NADP+ <=> 16alpha-Hydroxyestrone + NADPH + H+ (R04682, EC 1.1.1.62). Catalysed by 17beta-estradiol 17-dehydrogenase / very-long-chain 3-oxoacyl-CoA reductase: 126897196, 126897197, 126897198, 126897682, 126898946; 17beta-estradiol 17-dehydrogenase / 3alpha(17beta)-hydroxysteroid dehydrogenase (NAD+) / 3-oxoacyl-[acyl-carrier protein] reductase alpha subunit: 126906040.
Estrone <=> Estradiol-17beta. Estradiol-17beta + NADP+ <=> Estrone + NADPH + H+ (R02353, EC 1.1.1.62). Catalysed by 17beta-estradiol 17-dehydrogenase / very-long-chain 3-oxoacyl-CoA reductase: 126897196, 126897197, 126897198, 126897682, 126898946; 17beta-estradiol 17-dehydrogenase / 3alpha(17beta)-hydroxysteroid dehydrogenase (NAD+) / 3-oxoacyl-[acyl-carrier protein] reductase alpha subunit: 126906040.
Thymine <=> Thymidine. Thymidine + Orthophosphate <=> Thymine + 2-Deoxy-D-ribose 1-phosphate (R01570, EC 2.4.2.4). Catalysed by thymidine phosphorylase: 126907121.
Thymidine <=> dTMP. ATP + Thymidine <=> ADP + dTMP (R01567, EC 2.7.1.145, 2.7.1.21). Catalysed by thymidine kinase: 126897220; deoxynucleoside kinase: 126901113.
Thymidine <=> dTMP. dTMP + H2O <=> Thymidine + Orthophosphate (R01569, EC 3.1.3.5). Catalysed by 5'-nucleotidase: 126895356, Nt5b; 5'-nucleotidase: 126899937, 126906082, 126907925.
Biotin <=> Biotinyl-5'-AMP. ATP + Biotin <=> Diphosphate + Biotinyl-5'-AMP (R01074, EC 6.3.4.10, 6.3.4.11, 6.3.4.15, 6.3.4.9). Catalysed by biotin---protein ligase: Hcs (126900875).
Biotinyl-5'-AMP <=> Holo-[carboxylase]. Biotinyl-5'-AMP + Apo-[carboxylase] <=> AMP + Holo-[carboxylase] (R05145, EC 6.3.4.10, 6.3.4.11, 6.3.4.15, 6.3.4.9). Catalysed by biotin---protein ligase: Hcs.
HCO3- <=> CO2. HCO3- + H+ <=> CO2 + H2O (R10092, EC 4.2.1.1). Catalysed by carbonic anhydrase: 126896937, 126897616, 126897617, 126898008, 126899701, 126904560, 126905791; carbonic anhydrase: CAHbeta (126903610).
Maltose <=> D-Glucose. Maltose + H2O <=> 2 D-Glucose (R00028, EC 3.2.1.20). Catalysed by alpha-glucosidase: 126905531, 126906738, 126907718; lysosomal alpha-glucosidase: 126903167.
6-Pyruvoyltetrahydropterin <=> 6-Lactoyl-5,6,7,8-tetrahydropterin. 6-Lactoyl-5,6,7,8-tetrahydropterin + NADP+ <=> 6-Pyruvoyltetrahydropterin + NADPH + H+ (R04285, EC 1.1.1.21). Catalysed by aldehyde reductase: 126908141, 126908187, 126909421, 126910182.
6-Lactoyl-5,6,7,8-tetrahydropterin <=> Tetrahydrobiopterin. Tetrahydrobiopterin + NADP+ <=> 6-Lactoyl-5,6,7,8-tetrahydropterin + NADPH + H+ (R01813, EC 1.1.1.153). Catalysed by sepiapterin reductase: 126901493.
Tetrahydrobiopterin <=> Dihydrobiopterin. Dihydrobiopterin + NADH + H+ <=> Tetrahydrobiopterin + NAD+ (R01793, EC 1.5.1.34). Catalysed by dihydropteridine reductase: Dhpr (126896210).
7,8-Dihydrobiopterin <=> Sepiapterin. 7,8-Dihydrobiopterin + NADP+ <=> Sepiapterin + NADPH + H+ (R02975, EC 1.1.1.153). Catalysed by sepiapterin reductase: 126901493.
Tetrahydrobiopterin <=> Dihydrobiopterin. Dihydrobiopterin + NADPH + H+ <=> Tetrahydrobiopterin + NADP+ (R01794, EC 1.5.1.34). Catalysed by dihydropteridine reductase: Dhpr.
Tetrahydrobiopterin <=> 4a-Hydroxytetrahydrobiopterin. L-Phenylalanine + Tetrahydrobiopterin + Oxygen <=> L-Tyrosine + 4a-Hydroxytetrahydrobiopterin (R07211, EC 1.14.16.1). Catalysed by phenylalanine-4-hydroxylase: 126906397.
4a-Hydroxytetrahydrobiopterin <=> Dihydrobiopterin. 4a-Hydroxytetrahydrobiopterin <=> Dihydrobiopterin + H2O (R04734, EC 4.2.1.96). Catalysed by 4a-hydroxytetrahydrobiopterin dehydratase: Pcd (126899330).
Tetrahydrobiopterin <=> 4a-Hydroxytetrahydrobiopterin. L-Tyrosine + Tetrahydrobiopterin + Oxygen <=> 3,4-Dihydroxy-L-phenylalanine + 4a-Hydroxytetrahydrobiopterin (R07212, EC 1.14.16.2). Catalysed by tyrosine 3-monooxygenase: ple.
Tetrahydrobiopterin <=> 4a-Hydroxytetrahydrobiopterin. L-Tryptophan + Tetrahydrobiopterin + Oxygen <=> 5-Hydroxy-L-tryptophan + 4a-Hydroxytetrahydrobiopterin (R07213, EC 1.14.16.4). Catalysed by tryptophan 5-monooxygenase: Trhn.
Tetrahydrobiopterin <=> 6-(1'-Hydroxy-2'-oxopropyl)-tetrahydropterin. Tetrahydrobiopterin + NADP+ <=> 6-(1'-Hydroxy-2'-oxopropyl)-tetrahydropterin + NADPH + H+ (R11764, EC 1.1.1.21). Catalysed by aldehyde reductase: 126908141, 126908187, 126909421, 126910182.
6-(1'-Hydroxy-2'-oxopropyl)-tetrahydropterin <=> 6-Pyruvoyltetrahydropterin. 6-(1'-Hydroxy-2'-oxopropyl)-tetrahydropterin + NADP+ <=> 6-Pyruvoyltetrahydropterin + NADPH + H+ (R11763, EC 1.1.1.153). Catalysed by sepiapterin reductase: 126901493.
Tetrahydrobiopterin <=> 7,8-Dihydrobiopterin. Tetrahydrobiopterin + NADP+ <=> 7,8-Dihydrobiopterin + NADPH + H+ (R11765, EC 1.5.1.3). Catalysed by dihydrofolate reductase: Dhfr.
Very-long-chain acyl-CoA <=> Very-long-chain trans-2,3-dehydroacyl-CoA. Very-long-chain acyl-CoA + NADP+ <=> Very-long-chain trans-2,3-dehydroacyl-CoA + NADPH + H+ (R10828, EC 1.3.1.93). Catalysed by very-long-chain enoyl-CoA reductase: Sc2 (126896461).
Sphinganine <=> Sphinganine 1-phosphate. ATP + Sphinganine <=> ADP + Sphinganine 1-phosphate (R02976, EC 2.7.1.91). Catalysed by sphingosine kinase: 126902310.
Sphinganine 1-phosphate <=> Ethanolamine phosphate. Sphinganine 1-phosphate <=> Ethanolamine phosphate + Hexadecanal (R02464, EC 4.1.2.27). Catalysed by sphinganine-1-phosphate aldolase: Sply.
Ethanolamine phosphate <=> Acetaldehyde. Ethanolamine phosphate + H2O <=> Acetaldehyde + Ammonia + Orthophosphate (R00748, EC 4.2.3.2). Catalysed by ethanolamine-phosphate phospho-lyase: 126900567.
Sphinganine <=> Dihydroceramide. Dihydroceramide + H2O <=> Fatty acid + Sphinganine (R06518, EC 3.5.1.23). Catalysed by dihydroceramidase: bwa (126900835); neutral ceramidase: 126900308, 126900309, 126900310.
Sphinganine <=> Sphinganine 1-phosphate. Sphinganine 1-phosphate + H2O <=> Sphinganine + Orthophosphate (R06520, EC 3.1.3.4). Catalysed by phospholipid phosphatase: 126893748, 126893749, 126906862; sphingosine-1-phosphate phosphatase 1: 126894029.
Phytosphingosine <=> Phytoceramide. Phytoceramide + H2O <=> Fatty acid + Phytosphingosine (R06528, EC 3.5.1.23). Catalysed by neutral ceramidase: 126900308, 126900309, 126900310.
N-Acylsphingosine <=> Sphingosine. Acyl-CoA + Sphingosine <=> CoA + N-Acylsphingosine (R01496, EC 2.3.1.291). Catalysed by sphingoid base N-palmitoyltransferase: 126900888.
Sphingosine <=> Sphingosine 1-phosphate. Sphingosine 1-phosphate + H2O <=> Sphingosine + Orthophosphate (R06521, EC 3.1.3.4). Catalysed by phospholipid phosphatase: 126893748, 126893749, 126906862; sphingosine-1-phosphate phosphatase 1: 126894029.
N-Acylsphingosine <=> Glucosylceramide. Glucosylceramide + H2O <=> D-Glucose + N-Acylsphingosine (R01498, EC 3.2.1.45). Catalysed by glucosylceramidase: 126905974; non-lysosomal glucosylceramidase: 126896292.
N-Acylsphingosine <=> Sphingomyelin. Sphingomyelin + H2O <=> N-Acylsphingosine + Choline phosphate (R02541, EC 3.1.4.12). Catalysed by sphingomyelin phosphodiesterase: 126897186; sphingomyelin phosphodiesterase 2: nSMase (126908092); sphingomyelin phosphodiesterase 4: 126897782.
N-Acylsphingosine <=> Ceramide 1-phosphate. Ceramide 1-phosphate + H2O <=> N-Acylsphingosine + Orthophosphate (R06522, EC 3.1.3.4). Catalysed by phospholipid phosphatase: 126893748, 126893749, 126906862; sphingosine-1-phosphate phosphatase 1: 126894029.
N-Acylsphingosine <=> Sphingomyelin. N-Acylsphingosine + Phosphatidylcholine <=> Sphingomyelin + 1,2-Diacyl-sn-glycerol (R08969, EC 2.7.8.27). Catalysed by sphingomyelin synthase / ceramide phosphoethanolamine synthase / phosphatidylethanolamine phospholipase C: 126900441.
S-(Hydroxymethyl)glutathione <=> S-Formylglutathione. S-(Hydroxymethyl)glutathione + NAD+ <=> S-Formylglutathione + NADH + H+ (R06983, EC 1.1.1.284). Catalysed by S-(hydroxymethyl)glutathione dehydrogenase / alcohol dehydrogenase: Fdh.
(GalNAc)2 (GlcA)1 (S)2 <=> DWA-2. G12336 + H2O <=> DWA-2 + N-Acetylgalactosamine 4-sulfate (R07825, EC 3.2.1.35). Catalysed by hyaluronoglucosaminidase: 126910313.
Molybdoenzyme molybdenum cofactor <=> Thio-molybdenum cofactor. Molybdoenzyme molybdenum cofactor + L-Cysteine + Reduced acceptor + H+ <=> Thio-molybdenum cofactor + L-Alanine + H2O + Acceptor (R11583, EC 2.8.1.9). Catalysed by molybdenum cofactor sulfurtransferase: mal (126904848).
3-Methoxy-4-hydroxyphenylacetaldehyde <=> Homovanillate. 3-Methoxy-4-hydroxyphenylacetaldehyde + NAD+ + H2O <=> Homovanillate + NADH + H+ (R04888, EC 1.2.1.5). Catalysed by aldehyde dehydrogenase (NAD(P)+): Aldh-III.
3-Methoxy-4-hydroxyphenylacetaldehyde <=> Homovanillate. 3-Methoxy-4-hydroxyphenylacetaldehyde + NADP+ + H2O <=> Homovanillate + NADPH + H+ (R04889, EC 1.2.1.5). Catalysed by aldehyde dehydrogenase (NAD(P)+): Aldh-III.
gamma-L-Glutamyl-L-cysteine <=> 5-Oxoproline + L-Cysteine (R02743, EC 4.3.2.9). Catalysed by gamma-glutamylcyclotransferase: 126902746.
5-Oxoproline <=> L-Glutamate. ATP + 5-Oxoproline + 2 H2O <=> ADP + Orthophosphate + L-Glutamate (R00251, EC 3.5.2.9). Catalysed by 5-oxoprolinase (ATP-hydrolysing): 126908440.
Propanoate <=> Propanoyl-CoA. ATP + Propanoate + CoA <=> AMP + Diphosphate + Propanoyl-CoA (R00925, EC 6.2.1.1, 6.2.1.17). Catalysed by acetyl-CoA synthetase: AcCoAS; propionyl-CoA synthetase: 126901127.
D-Tagatose 6-phosphate <=> D-Tagatose 1,6-bisphosphate. D-Tagatose 6-phosphate + ATP <=> D-Tagatose 1,6-bisphosphate + ADP (R03236, EC 2.7.1.11). Catalysed by 6-phosphofructokinase 1: Pfk, 126899459.
D-Tagatose 6-phosphate <=> D-Tagatose 1,6-bisphosphate. CTP + D-Tagatose 6-phosphate <=> CDP + D-Tagatose 1,6-bisphosphate (R03237, EC 2.7.1.11). Catalysed by 6-phosphofructokinase 1: Pfk, 126899459.
D-Tagatose 6-phosphate <=> D-Tagatose 1,6-bisphosphate. UTP + D-Tagatose 6-phosphate <=> UDP + D-Tagatose 1,6-bisphosphate (R03238, EC 2.7.1.11). Catalysed by 6-phosphofructokinase 1: Pfk, 126899459.
D-Tagatose 6-phosphate <=> D-Tagatose 1,6-bisphosphate. ITP + D-Tagatose 6-phosphate <=> IDP + D-Tagatose 1,6-bisphosphate (R03239, EC 2.7.1.11). Catalysed by 6-phosphofructokinase 1: Pfk, 126899459.
D-myo-Inositol 1,4,5-trisphosphate <=> 1D-myo-Inositol 1,4-bisphosphate. D-myo-Inositol 1,4,5-trisphosphate + H2O <=> 1D-myo-Inositol 1,4-bisphosphate + Orthophosphate (R03394, EC 3.1.3.56). Catalysed by inositol polyphosphate 5-phosphatase INPP5A: 126908841; inositol polyphosphate 5-phosphatase INPP5J/K: 126898811.
1D-myo-Inositol 1,4-bisphosphate <=> myo-Inositol 4-phosphate. 1D-myo-Inositol 1,4-bisphosphate + H2O <=> myo-Inositol 4-phosphate + Orthophosphate (R03393, EC 3.1.3.57). Catalysed by inositol polyphosphate 1-phosphatase: Ipp.
myo-Inositol 4-phosphate <=> myo-Inositol. myo-Inositol 4-phosphate + H2O <=> myo-Inositol + Orthophosphate (R01186, EC 3.1.3.25). Catalysed by myo-inositol-1(or 4)-monophosphatase: 126899868, 126903456.
D-myo-Inositol 1,4,5-trisphosphate <=> 1D-myo-Inositol 1,3,4,5-tetrakisphosphate. 1D-myo-Inositol 1,3,4,5-tetrakisphosphate + H2O <=> D-myo-Inositol 1,4,5-trisphosphate + Orthophosphate (R03434, EC 3.1.3.62). Catalysed by multiple inositol-polyphosphate phosphatase / 2,3-bisphosphoglycerate 3-phosphatase: 126893991, 126893992, 126893993, 126896294, 126907952, 126910381.
1D-myo-Inositol 1,3,4,5-tetrakisphosphate <=> 1D-myo-Inositol 1,3,4-trisphosphate. ATP + 1D-myo-Inositol 1,3,4-trisphosphate <=> ADP + 1D-myo-Inositol 1,3,4,5-tetrakisphosphate (R03428, EC 2.7.1.159). Catalysed by inositol-1,3,4-trisphosphate 5/6-kinase / inositol-tetrakisphosphate 1-kinase: 126905520.
D-myo-Inositol 1,4,5-trisphosphate <=> 1D-myo-Inositol 1,4,5,6-tetrakisphosphate. ATP + D-myo-Inositol 1,4,5-trisphosphate <=> ADP + 1D-myo-Inositol 1,4,5,6-tetrakisphosphate (R05800, EC 2.7.1.151). Catalysed by inositol-polyphosphate multikinase: 126907293, 126907336.
1D-myo-Inositol 1,4,5,6-tetrakisphosphate <=> 1D-myo-Inositol 1,3,4,5,6-pentakisphosphate. ATP + 1D-myo-Inositol 1,4,5,6-tetrakisphosphate <=> ADP + 1D-myo-Inositol 1,3,4,5,6-pentakisphosphate (R05801, EC 2.7.1.151). Catalysed by inositol-polyphosphate multikinase: 126907293, 126907336.
4-Aminobutyraldehyde <=> 4-Aminobutanoate. 4-Aminobutyraldehyde + NADP+ + H2O <=> 4-Aminobutanoate + NADPH + H+ (R01986, EC 1.2.1.3). Catalysed by aldehyde dehydrogenase (NAD+): 126901475, 126901476, 126901478, Aldh; aldehyde dehydrogenase family 7 member A1: Aldh7A1.
4-Aminobutyraldehyde <=> 4-Aminobutanoate. 4-Aminobutyraldehyde + NAD+ + H2O <=> 4-Aminobutanoate + NADH + H+ (R02549, EC 1.2.1.3). Catalysed by aldehyde dehydrogenase (NAD+): 126901475, 126901476, 126901478, Aldh; aldehyde dehydrogenase family 7 member A1: Aldh7A1.

This pathway is Metabolic pathways - Daktulosphaira vitifoliae (grape phylloxera).
KEGG pathway dvt01100
